A KEGG organism pathway
Organism: Clostridium felsineum DSM 793 (Prokaryotes > Bacteria > Clostridia > Clostridium)
Projected from a reference pathway through KEGG orthologs, so not all of it need apply to this organism.

Reactions:
* D-Ribose 5-phosphate + D-Glyceraldehyde 3-phosphate + L-Glutamine => Pyridoxal phosphate. D-Ribose 5-phosphate + D-Glyceraldehyde 3-phosphate + L-Glutamine <=> Pyridoxal phosphate + L-Glutamate + 3 H2O + Orthophosphate (R10089, EC 4.3.3.6). Catalysed by pyridoxal 5'-phosphate synthase pdxS subunit: pdxS (CLAUR_018260); pyridoxal 5'-phosphate synthase pdxT subunit: pdxT (CLAUR_018250).
* O-Phospho-4-hydroxy-L-threonine => 4-Hydroxy-L-threonine. O-Phospho-4-hydroxy-L-threonine + H2O <=> 4-Hydroxy-L-threonine + Orthophosphate (R05086, EC 4.2.3.1). Catalysed by threonine synthase: thrC (CLAUR_013550).
* Pyridoxal => Pyridoxal phosphate. ATP + Pyridoxal <=> ADP + Pyridoxal phosphate (R00174, EC 2.7.1.35). Catalysed by pyridoxine kinase: pdxY (CLAUR_004690).
* Pyridoxine => Pyridoxine phosphate. ATP + Pyridoxine <=> ADP + Pyridoxine phosphate (R01909, EC 2.7.1.35). Catalysed by pyridoxine kinase: pdxY.
* Pyridoxamine => Pyridoxamine phosphate. ATP + Pyridoxamine <=> ADP + Pyridoxamine phosphate (R02493, EC 2.7.1.35). Catalysed by pyridoxine kinase: pdxY.

This pathway is Vitamin B6 metabolism - Clostridium felsineum DSM 793.
KEGG pathway caun00750
Class: Metabolism > Metabolism of cofactors and vitamins

Modules complete in this genome:
* Pyridoxal phosphate biosynthesis, R5P + glyceraldehyde-3P + glutamine => pyridoxal-P (M00916)
